Organism: Saccharomyces cerevisiae S288C
Source: YMDB

Proteins:
Probable 1-acyl-sn-glycerol-3-phosphate acyltransferase (SLC1, YDL052C, P33333); Glycerol-3-phosphate O-acyltransferase 1 (GPT1, YBL011W, P32784); Glycerol-3-phosphate O-acyltransferase 2 (GPT2, YKR067W, P36148); Lysophospholipid acyltransferase (ALE1, YOR175C, Q08548); CDP-diacylglycerol--glycerol-3-phosphate 3-phosphatidyltransferase (PGS1, YCL004W, P25578); Phosphatidate cytidylyltransferase (CDS1, YBR029C, P38221); Cardiolipin synthase (CRD1, YDL142C, Q07560); Lipase 5 (TGL5, YOR081C, Q12043); Lipase 4 (TGL4, YKR089C, P36165); Phosphatidylglycerophosphatase GEP4, mitochondrial (GEP4, YHR100C, P38812); Taz1p (N1NWI7); Cld1p (N1P9W4); Mitochondrial distribution and morphology protein 35 (MDM35, YKL053C-A, O60200); Mitochondrial distribution and morphology protein 10 (MDM10, YAL010C, P18409); Maintenance of mitochondrial morphology protein 1 (MMM1, YLL006W, P41800); Mitochondrial distribution and morphology protein 34 (MDM34, YGL219C, P53083); Phosphatidate cytidylyltransferase, mitochondrial (TAM41, YGR046W, P53230); Protein UPS1, mitochondrial (UPS1, YLR193C, Q05776); Lysophosphatidic acid:oleoyl-CoA acyltransferase 1 (LOA1, YPR139C, Q06508); Mitochondrial distribution and morphology protein 12 (MDM12, YOL009C, Q92328)

Metabolites:
Coenzyme A; Glycerol 3-phosphate; Pyrophosphate; LPA(16:0/0:0); Cytidine triphosphate; Palmityl-CoA; Dihydroxyacetone phosphate; Cytidine monophosphate; NADPH; NADP; hexadec-2-enoyl-CoA; palmitoyl-CoA; hydron; water; phosphate; PA(16:0/16:1(9Z)); CL(10:0/16:1(9Z)/22:1(9Z)/24:1(11Z)); 1-MLCL(0:0/16:0/16:0/16:0); 2-MLCL(16:0/16:0/16:0/0:0); CDP-DG(10:0/16:1(9Z)); CDP-DG(22:1(9Z)/24:1(11Z)); PA(10:0/16:1(9Z)); PGP(16:0/16:0); PG(16:0/16:0); Glycerone phosphate

Reactions of these enzymes among the pathway's metabolites:
1. PA(10:0/16:1(9Z)) + Hydrogen Ion + Cytidine triphosphate => Pyrophosphate + CDP-DG(10:0/16:1(9Z)); enzyme: Phosphatidate cytidylyltransferase (CDS1), Phosphatidate cytidylyltransferase, mitochondrial (TAM41)
2. CDP-DG(10:0/16:1(9Z)) + Glycerol 3-phosphate => PGP(16:0/16:0) + Hydrogen Ion + Cytidine monophosphate; enzyme: CDP-diacylglycerol--glycerol-3-phosphate 3-phosphatidyltransferase (PGS1)
3. PGP(16:0/16:0) + water => phosphate + PG(16:0/16:0); enzyme: Phosphatidylglycerophosphatase GEP4, mitochondrial (GEP4)
4. PG(16:0/16:0) + CDP-DG(22:1(9Z)/24:1(11Z)) => Cytidine monophosphate + Hydrogen Ion + CL(10:0/16:1(9Z)/22:1(9Z)/24:1(11Z)); enzyme: Cardiolipin synthase (CRD1)
5. CL(10:0/16:1(9Z)/22:1(9Z)/24:1(11Z)) => 1-MLCL(0:0/16:0/16:0/16:0); enzyme: Cld1p (N1P9W4)
6. 2-MLCL(16:0/16:0/16:0/0:0) => CL(10:0/16:1(9Z)/22:1(9Z)/24:1(11Z)); enzyme: Taz1p (N1NWI7)

Pathway: Cardiolipin Biosynthesis CL(10:0/16:1(9Z)/22:1(9Z)/24:1(11Z)) (PW005609)